Path2Models BMID000000141377: Terpenoid backbone biosynthesis
Organism: Streptococcus suis (strain 98HAH33)
13 reactions and 18 genes.
The model assigns no subsystems; reactions are grouped by the KEGG pathway of their KEGG reaction, so a group may be only a fragment of its pathway. Arrows are two-way because the pipeline did not curate directions.

1. acetyl-CoA:acetoacetyl-CoA C-acetyltransferase (thioester-hydrolysing, carboxymethyl-forming) (MNXR2982_i), EC 2.3.3.10, 4.1.3.5
   H(+) + CoA + (3S)-3-hydroxy-3-methylglutaryl-CoA(5-) ⇌ acetoacetyl-CoA(4-) + H2O + acetyl-CoA(4-)  (intracellular)
   Genes: SSU98_1652

2. Acetyl-CoA:acetyl-CoA C-acetyltransferase (MNXR341_i), EC 2.3.1.16, 2.3.1.9
   CoA + acetoacetyl-CoA(4-) ⇌ 2 acetyl-CoA(4-)  (intracellular)
   Genes: SSU98_1651

3. (R)-Mevalonate:NAD+ oxidoreductase (CoA-acetylating) (MNXR14942_i), EC 1.1.1.88
   2 H(+) + 2 NADH(2-) + (3S)-3-hydroxy-3-methylglutaryl-CoA(5-) ⇌ CoA + (R)-mevalonate + 2 NAD(+)  (intracellular)
   Genes: SSU98_1653 or MetaCyc_GI2E_1709_MONOMER

4. ATP:(R)-mevalonate 5-phosphotransferase (MNXR3507_i), EC 2.7.1.36
   H(+) + (R)-5-phosphonatomevalonate(3-) + ADP ⇌ ATP + (R)-mevalonate  (intracellular)
   Genes: SSU98_0285 or MetaCyc_GI2E_317_MONOMER or MetaCyc_GI2E_319_MONOMER

5. (R)-Mevalonate:NADP+ oxidoreductase (CoA acylating) (MNXR2981_i), EC 1.1.1.34
   2 H(+) + (3S)-3-hydroxy-3-methylglutaryl-CoA(5-) + 2 NADPH ⇌ CoA + (R)-mevalonate + 2 NADP(+)  (intracellular)
   Genes: SSU98_1653 or MetaCyc_GI2E_1709_MONOMER

6. Isopentenyl-diphosphate delta3-delta2-isomerase (MNXR55657_i), EC 5.3.3.2
   Dimethylallyl diphosphate ⇌ Isopentenyl diphosphate  (intracellular)
   Genes: SSU98_0288 or MetaCyc_GI2E_320_MONOMER

7. ATP:(R)-5-diphosphomevalonate carboxy-lyase (adding ATP; isopentenyl-diphosphate-forming) (MNXR55296_i), EC 4.1.1.33
   H(+) + CO(2) + ADP + Isopentenyl diphosphate + phosphate ⇌ ATP + (R)-Mevalonate-5-diphosphate  (intracellular)
   Genes: SSU98_0286 or MetaCyc_GI2E_318_MONOMER

8. ATP:(R)-5-phosphomevalonate phosphotransferase (MNXR55839_i), EC 2.7.4.2
   (R)-Mevalonate-5-diphosphate + ADP ⇌ H(+) + ATP + (R)-5-phosphonatomevalonate(3-)  (intracellular)
   Genes: SSU98_0287 or MetaCyc_GI2E_319_MONOMER

9. GPPSYN-RXN (MNXR55238_i), EC 2.5.1.1, 2.5.1.10, 2.5.1.29
   Dimethylallyl diphosphate + Isopentenyl diphosphate ⇌ Geranyl diphosphate + diphosphate(3-)  (intracellular)
   Genes: SSU98_1664

10. Geranyl-diphosphate:isopentenyl-diphosphate geranyltrans-transferase (MNXR55607_i), EC 2.5.1.1, 2.5.1.10, 2.5.1.29
   Geranyl diphosphate + Isopentenyl diphosphate ⇌ diphosphate(3-) + Farnesyl diphosphate  (intracellular)
   Genes: SSU98_1664

11. (2E,6E)-farnesyl-diphosphate:isopentenyl-diphosphate cistransferase (adding 8 isopentenyl units) (MNXR55990_i), EC 2.5.1.31
   Farnesyl diphosphate + 8 Isopentenyl diphosphate ⇌ 8 diphosphate(3-) + Undecaprenyl diphosphate  (intracellular)
   Genes: SSU98_1969 or MetaCyc_GI2E_2025_MONOMER

12. trans,trans-Farnesyl-diphosphate:isopentenyl-diphosphate farnesyltranstransferase (MNXR55435_i), EC 2.5.1.29
   Farnesyl diphosphate + Isopentenyl diphosphate ⇌ diphosphate(3-) + Geranylgeranyl diphosphate  (intracellular)
   Genes: SSU98_1664 or MetaCyc_GI2E_1720_MONOMER or MetaCyc_GI2E_1822_MONOMER or MetaCyc_GI2E_1823_MONOMER

13. 1-Deoxy-D-xylulose-5-phosphate pyruvate-lyase (carboxylating) (MNXR1819_i), EC 2.2.1.7
   H(+) + pyruvate + D-glyceraldehyde 3-phosphate ⇌ CO(2) + 1-deoxy-D-xylulose 5-phosphate(2-)  (intracellular)

Genes: SSU98_1651, SSU98_1652, SSU98_0285, MetaCyc_GI2E_317_MONOMER, MetaCyc_GI2E_319_MONOMER, SSU98_1653, MetaCyc_GI2E_1709_MONOMER, SSU98_0288, MetaCyc_GI2E_320_MONOMER, SSU98_0286, MetaCyc_GI2E_318_MONOMER, SSU98_0287, SSU98_1664, SSU98_1969, MetaCyc_GI2E_2025_MONOMER, MetaCyc_GI2E_1720_MONOMER, MetaCyc_GI2E_1822_MONOMER, MetaCyc_GI2E_1823_MONOMER